One subsystem of Path2Models BMID000000141003, a genome-scale metabolic model of Treponema denticola (strain ATCC 35405 / CIP 103919 / DSM 14222): 1 reaction and 2 genes.
The model assigns no subsystems; reactions are grouped by the KEGG pathway of their KEGG reaction, so a group may be only a fragment of its pathway. Arrows are two-way because the pipeline did not curate directions.

1. retinyl-palmitate palmitohydrolase, EC 3.1.1.-, 3.1.1.1, 3.1.1.13, 3.1.1.21, 3.1.1.3, 3.1.1.64
   H2O + all-trans-retinyl palmitate <-> H(+) + palmitate + all-trans-retinol  (intracellular)
   Genes: MetaCyc_GJ7G_188_MONOMER or MetaCyc_GJ7G_528_MONOMER

Genes: MetaCyc_GJ7G_188_MONOMER, MetaCyc_GJ7G_528_MONOMER

Subsystem: Retinol metabolism